acetate conversion to acetyl-CoA in Stanieria cyanosphaera
Subsystem of Stanieria-Cyanosphaera (paromita98/RECONSTRUCTION-OF-GENOME-SCALE-METABOLIC-MODEL), a genome-scale metabolic model of Stanieria cyanosphaera. It holds 3 reactions and 1 gene.

reaction | equation | compartment | EC | gene rule | PMID
rxn00175_c0: Acetate:CoA ligase (AMP-forming) | ATP + CoA + Acetate → PPi + H+ + AMP + Acetyl-CoA | cytosol | 6.2.1.1 | NC_019748_1_3292701_3294653 | -
rxn00226_c0: ATP:acetate adenylyltransferase | ATP + Acetate → PPi + Acetyl adenylate | cytosol | 6.2.1.1 | NC_019748_1_3292701_3294653 | -
rxn00176_c0: acetyl adenylate:CoA acetyltransferase | CoA + Acetyl adenylate → H+ + AMP + Acetyl-CoA | cytosol | 6.2.1.1 | NC_019748_1_3292701_3294653 | -